A KEGG organism pathway
Organism: Granulibacter bethesdensis CGDNIH2 (Prokaryotes > Bacteria > Alphaproteobacteria > Granulibacter)
Genes are placed on KEGG's reference pathway by orthology. The organism may not use every step.
Only part of this genome's gene assignments is listed here.

[Interactions and regulation (reference wiring, genes placed by orthology)]
GbCGDNIH2_1943 [iscS]/GbCGDNIH2_1944 [iscS] activates GbCGDNIH2_0971 [TST].
GbCGDNIH2_1943 [iscS]/GbCGDNIH2_1944 [iscS] activates GbCGDNIH2_2117 [moeB].

[Genes]
GbCGDNIH2_0971: 3-mercaptopyruvate sulfurtransferase [K01011; EC 2.8.1.1, 2.8.1.2]
GbCGDNIH2_2087: Molybdopterin converting factor, large subunit [K03635; EC 2.8.1.12]
GbCGDNIH2_0818: Molybdenum cofactor biosynthesis protein C [K03637; EC 4.6.1.17]
GbCGDNIH2_1853: Molybdenum cofactor biosynthesis protein B [K03638; EC 2.7.7.75]
GbCGDNIH2_0592: Molybdenum cofactor biosynthesis protein A [K03639; EC 4.1.99.22]
GbCGDNIH2_1943: Selenocysteine lyase [K04487; EC 2.8.1.7]
GbCGDNIH2_1944: Selenocysteine lyase [K04487; EC 2.8.1.7]
GbCGDNIH2_2117: Molybdopterin biosynthesis MoeB protein [K21029; EC 2.7.7.80]

The pathway described above: Sulfur relay system - Granulibacter bethesdensis CGDNIH2
KEGG pathway gbh04122
Class: Genetic Information Processing > Folding, sorting and degradation
